# Metabolic pathways - Stenomitos frigidus (part 1 of 4)
KEGG pathway sfri01100
Organism: Stenomitos frigidus (Prokaryotes > Bacteria > Cyanobacteriota > Stenomitos)
Genes are placed on KEGG's reference pathway by orthology. The organism may not use every step.
Only part of this genome's gene assignments is listed here.
Class: Pathway map

[Fatty acid biosynthesis, elongation (module M00083, complete in this genome)]
(1) Acetyl-[acyl-carrier protein] + Malonyl-[acyl-carrier protein] <=> Acetoacetyl-[acp]. Reaction R04355.
(2) Acetoacetyl-[acp] <=> (3R)-3-Hydroxybutanoyl-[acyl-carrier protein]. (3R)-3-Hydroxybutanoyl-[acyl-carrier protein] + NADP+ <=> Acetoacetyl-[acp] + NADPH + H+ (R04533, EC 1.1.1.100). Catalysed by 3-oxoacyl-[acyl-carrier protein] reductase: fabG (RBJ76_08650).
(3) (3R)-3-Hydroxybutanoyl-[acyl-carrier protein] <=> But-2-enoyl-[acyl-carrier protein]. (3R)-3-Hydroxybutanoyl-[acyl-carrier protein] <=> But-2-enoyl-[acyl-carrier protein] + H2O (R04428, EC 4.2.1.59). Catalysed by 3-hydroxyacyl-[acyl-carrier-protein] dehydratase: fabZ (RBJ76_28770).
(4) But-2-enoyl-[acyl-carrier protein] <=> Butyryl-[acp]. Butyryl-[acp] + NAD+ <=> But-2-enoyl-[acyl-carrier protein] + NADH + H+ (R04429, EC 1.3.1.9). Catalysed by enoyl-[acyl-carrier protein] reductase I: fabI (RBJ76_21860). Alternatively: Butyryl-[acp] + NADP+ <=> But-2-enoyl-[acyl-carrier protein] + NADPH + H+ (R04430, EC 1.3.1.10). Catalysed by enoyl-[acyl-carrier protein] reductase I: fabI.
(5) Butyryl-[acp] + Malonyl-[acyl-carrier protein] <=> 3-Oxohexanoyl-[acp]. Reaction R04952.
(6) 3-Oxohexanoyl-[acp] <=> (3R)-3-Hydroxyhexanoyl-[acyl-carrier protein]. (3R)-3-Hydroxyhexanoyl-[acyl-carrier protein] + NADP+ <=> 3-Oxohexanoyl-[acp] + NADPH + H+ (R04953, EC 1.1.1.100). Catalysed by 3-oxoacyl-[acyl-carrier protein] reductase: fabG.
(7) (3R)-3-Hydroxyhexanoyl-[acyl-carrier protein] <=> trans-Hex-2-enoyl-[acp]. (3R)-3-Hydroxyhexanoyl-[acyl-carrier protein] <=> trans-Hex-2-enoyl-[acp] + H2O (R04954, EC 4.2.1.59). Catalysed by 3-hydroxyacyl-[acyl-carrier-protein] dehydratase: fabZ.
(8) trans-Hex-2-enoyl-[acp] <=> Hexanoyl-[acp]. Hexanoyl-[acp] + NAD+ <=> trans-Hex-2-enoyl-[acp] + NADH + H+ (R04955, EC 1.3.1.9). Catalysed by enoyl-[acyl-carrier protein] reductase I: fabI. Alternatively: Hexanoyl-[acp] + NADP+ <=> trans-Hex-2-enoyl-[acp] + NADPH + H+ (R04956, EC 1.3.1.10). Catalysed by enoyl-[acyl-carrier protein] reductase I: fabI.
(9) Hexanoyl-[acp] + Malonyl-[acyl-carrier protein] <=> 3-Oxooctanoyl-[acp]. Reaction R04957.
(10) 3-Oxooctanoyl-[acp] <=> (3R)-3-Hydroxyoctanoyl-[acyl-carrier protein]. (3R)-3-Hydroxyoctanoyl-[acyl-carrier protein] + NADP+ <=> 3-Oxooctanoyl-[acp] + NADPH + H+ (R04536, EC 1.1.1.100). Catalysed by 3-oxoacyl-[acyl-carrier protein] reductase: fabG.
(11) (3R)-3-Hydroxyoctanoyl-[acyl-carrier protein] <=> trans-Oct-2-enoyl-[acp]. (3R)-3-Hydroxyoctanoyl-[acyl-carrier protein] <=> trans-Oct-2-enoyl-[acp] + H2O (R04537, EC 4.2.1.59). Catalysed by 3-hydroxyacyl-[acyl-carrier-protein] dehydratase: fabZ.
(12) trans-Oct-2-enoyl-[acp] <=> Octanoyl-[acp]. Octanoyl-[acp] + NAD+ <=> trans-Oct-2-enoyl-[acp] + NADH + H+ (R04958, EC 1.3.1.9). Catalysed by enoyl-[acyl-carrier protein] reductase I: fabI. Alternatively: Octanoyl-[acp] + NADP+ <=> trans-Oct-2-enoyl-[acp] + NADPH + H+ (R04959, EC 1.3.1.10). Catalysed by enoyl-[acyl-carrier protein] reductase I: fabI.
(13) Octanoyl-[acp] + Malonyl-[acyl-carrier protein] <=> 3-Oxodecanoyl-[acp]. Reaction R04960.
(14) 3-Oxodecanoyl-[acp] <=> (3R)-3-Hydroxydecanoyl-[acyl-carrier protein]. (3R)-3-Hydroxydecanoyl-[acyl-carrier protein] + NADP+ <=> 3-Oxodecanoyl-[acp] + NADPH (R04534, EC 1.1.1.100). Catalysed by 3-oxoacyl-[acyl-carrier protein] reductase: fabG.
(15) (3R)-3-Hydroxydecanoyl-[acyl-carrier protein] <=> trans-Dec-2-enoyl-[acp]. (3R)-3-Hydroxydecanoyl-[acyl-carrier protein] <=> trans-Dec-2-enoyl-[acp] + H2O (R04535, EC 4.2.1.59). Catalysed by 3-hydroxyacyl-[acyl-carrier-protein] dehydratase: fabZ.
(16) trans-Dec-2-enoyl-[acp] <=> Decanoyl-[acp]. Decanoyl-[acp] + NAD+ <=> trans-Dec-2-enoyl-[acp] + NADH + H+ (R04961, EC 1.3.1.9). Catalysed by enoyl-[acyl-carrier protein] reductase I: fabI. Alternatively: Decanoyl-[acp] + NADP+ <=> trans-Dec-2-enoyl-[acp] + NADPH + H+ (R04962, EC 1.3.1.10). Catalysed by enoyl-[acyl-carrier protein] reductase I: fabI.
(17) Decanoyl-[acp] + Malonyl-[acyl-carrier protein] <=> 3-Oxododecanoyl-[acp]. Reaction R04963.
(18) 3-Oxododecanoyl-[acp] <=> (3R)-3-Hydroxydodecanoyl-[acyl-carrier protein]. (3R)-3-Hydroxydodecanoyl-[acyl-carrier protein] + NADP+ <=> 3-Oxododecanoyl-[acp] + NADPH + H+ (R04964, EC 1.1.1.100). Catalysed by 3-oxoacyl-[acyl-carrier protein] reductase: fabG.
(19) (3R)-3-Hydroxydodecanoyl-[acyl-carrier protein] <=> trans-Dodec-2-enoyl-[acp]. (3R)-3-Hydroxydodecanoyl-[acyl-carrier protein] <=> trans-Dodec-2-enoyl-[acp] + H2O (R04965, EC 4.2.1.59). Catalysed by 3-hydroxyacyl-[acyl-carrier-protein] dehydratase: fabZ.
(20) trans-Dodec-2-enoyl-[acp] <=> Dodecanoyl-[acyl-carrier protein]. Dodecanoyl-[acyl-carrier protein] + NAD+ <=> trans-Dodec-2-enoyl-[acp] + NADH + H+ (R04724, EC 1.3.1.9). Catalysed by enoyl-[acyl-carrier protein] reductase I: fabI. Alternatively: Dodecanoyl-[acyl-carrier protein] + NADP+ <=> trans-Dodec-2-enoyl-[acp] + NADPH + H+ (R04725, EC 1.3.1.10). Catalysed by enoyl-[acyl-carrier protein] reductase I: fabI.
(21) Dodecanoyl-[acyl-carrier protein] + Malonyl-[acyl-carrier protein] <=> 3-Oxotetradecanoyl-[acp]. Reaction R04726.
(22) 3-Oxotetradecanoyl-[acp] <=> (3R)-3-Hydroxytetradecanoyl-[acyl-carrier protein]. (3R)-3-Hydroxytetradecanoyl-[acyl-carrier protein] + NADP+ <=> 3-Oxotetradecanoyl-[acp] + NADPH + H+ (R04566, EC 1.1.1.100). Catalysed by 3-oxoacyl-[acyl-carrier protein] reductase: fabG.
(23) (3R)-3-Hydroxytetradecanoyl-[acyl-carrier protein] <=> trans-Tetradec-2-enoyl-[acp]. (3R)-3-Hydroxytetradecanoyl-[acyl-carrier protein] <=> trans-Tetradec-2-enoyl-[acp] + H2O (R04568, EC 4.2.1.59). Catalysed by 3-hydroxyacyl-[acyl-carrier-protein] dehydratase: fabZ.
(24) trans-Tetradec-2-enoyl-[acp] <=> Tetradecanoyl-[acp]. Tetradecanoyl-[acp] + NAD+ <=> trans-Tetradec-2-enoyl-[acp] + NADH + H+ (R04966, EC 1.3.1.9). Catalysed by enoyl-[acyl-carrier protein] reductase I: fabI. Alternatively: Tetradecanoyl-[acp] + NADP+ <=> trans-Tetradec-2-enoyl-[acp] + NADPH + H+ (R04967, EC 1.3.1.10). Catalysed by enoyl-[acyl-carrier protein] reductase I: fabI.
(25) Tetradecanoyl-[acp] + Malonyl-[acyl-carrier protein] <=> 3-Oxohexadecanoyl-[acp]. Reaction R04968.
(26) 3-Oxohexadecanoyl-[acp] <=> (3R)-3-Hydroxypalmitoyl-[acyl-carrier protein]. (3R)-3-Hydroxypalmitoyl-[acyl-carrier protein] + NADP+ <=> 3-Oxohexadecanoyl-[acp] + NADPH + H+ (R04543, EC 1.1.1.100). Catalysed by 3-oxoacyl-[acyl-carrier protein] reductase: fabG.
(27) (3R)-3-Hydroxypalmitoyl-[acyl-carrier protein] <=> trans-Hexadec-2-enoyl-[acp]. (3R)-3-Hydroxypalmitoyl-[acyl-carrier protein] <=> trans-Hexadec-2-enoyl-[acp] + H2O (R04544, EC 4.2.1.59). Catalysed by 3-hydroxyacyl-[acyl-carrier-protein] dehydratase: fabZ.
(28) trans-Hexadec-2-enoyl-[acp] <=> Hexadecanoyl-[acp]. Hexadecanoyl-[acp] + NAD+ <=> trans-Hexadec-2-enoyl-[acp] + NADH + H+ (R04969, EC 1.3.1.9). Catalysed by enoyl-[acyl-carrier protein] reductase I: fabI. Alternatively: Hexadecanoyl-[acp] + NADP+ <=> trans-Hexadec-2-enoyl-[acp] + NADPH + H+ (R04970, EC 1.3.1.10). Catalysed by enoyl-[acyl-carrier protein] reductase I: fabI.

[Valine/isoleucine biosynthesis, pyruvate => valine / 2-oxobutanoate => isoleucine (module M00019, complete in this genome)]
(1) Pyruvate <=> (S)-2-Acetolactate. (S)-2-Acetolactate + CO2 <=> 2 Pyruvate (R00226, EC 2.2.1.6). Catalysed by acetolactate synthase I/III small subunit: ilvN (RBJ76_20050).
(2) (S)-2-Acetolactate <=> 3-Hydroxy-3-methyl-2-oxobutanoic acid (R05071, EC 1.1.1.86). Catalysed by ketol-acid reductoisomerase: ilvC (RBJ76_17855).
(3) 3-Hydroxy-3-methyl-2-oxobutanoic acid => (R)-2,3-Dihydroxy-3-methylbutanoate. (R)-2,3-Dihydroxy-3-methylbutanoate + NADP+ <=> 3-Hydroxy-3-methyl-2-oxobutanoic acid + NADPH + H+ (R04440, EC 1.1.1.86). Catalysed by ketol-acid reductoisomerase: ilvC.
Alternative to steps 2-3: (S)-2-Acetolactate => (R)-2,3-Dihydroxy-3-methylbutanoate. (R)-2,3-Dihydroxy-3-methylbutanoate + NADP+ <=> (S)-2-Acetolactate + NADPH + H+ (R04439, EC 1.1.1.86). Catalysed by ketol-acid reductoisomerase: ilvC.
(4) (R)-2,3-Dihydroxy-3-methylbutanoate <=> 3-Methyl-2-oxobutanoic acid. (R)-2,3-Dihydroxy-3-methylbutanoate <=> 3-Methyl-2-oxobutanoic acid + H2O (R04441, EC 4.2.1.9). Catalysed by dihydroxy-acid dehydratase: ilvD (RBJ76_26985).
(5) 3-Methyl-2-oxobutanoic acid <=> L-Valine. L-Valine + 2-Oxoglutarate <=> 3-Methyl-2-oxobutanoic acid + L-Glutamate (R01214, EC 2.6.1.42). Catalysed by branched-chain amino acid aminotransferase: RBJ76_25370.
(6) New starting compound: 2-Oxobutanoate <=> (S)-2-Aceto-2-hydroxybutanoate. Pyruvate + 2-Oxobutanoate <=> (S)-2-Aceto-2-hydroxybutanoate + CO2 (R08648, EC 2.2.1.6). Catalysed by acetolactate synthase I/III small subunit: ilvN.
(7) (S)-2-Aceto-2-hydroxybutanoate <=> (R)-3-Hydroxy-3-methyl-2-oxopentanoate (R05069, EC 1.1.1.86). Catalysed by ketol-acid reductoisomerase: ilvC.
(8) (R)-3-Hydroxy-3-methyl-2-oxopentanoate => (R)-2,3-Dihydroxy-3-methylpentanoate. (R)-2,3-Dihydroxy-3-methylpentanoate + NADP+ <=> (R)-3-Hydroxy-3-methyl-2-oxopentanoate + NADPH + H+ (R05068, EC 1.1.1.86). Catalysed by ketol-acid reductoisomerase: ilvC.
(9) (R)-2,3-Dihydroxy-3-methylpentanoate <=> (S)-3-Methyl-2-oxopentanoic acid. (R)-2,3-Dihydroxy-3-methylpentanoate <=> (S)-3-Methyl-2-oxopentanoic acid + H2O (R05070, EC 4.2.1.9). Catalysed by dihydroxy-acid dehydratase: ilvD.
(10) (S)-3-Methyl-2-oxopentanoic acid <=> L-Isoleucine. L-Isoleucine + 2-Oxoglutarate <=> (S)-3-Methyl-2-oxopentanoic acid + L-Glutamate (R02199, EC 2.6.1.42). Catalysed by branched-chain amino acid aminotransferase: RBJ76_25370.

[De novo purine biosynthesis, PRPP + glutamine => IMP (module M00048, complete in this genome)]
(1) 5-Phospho-alpha-D-ribose 1-diphosphate + L-Glutamine <=> 5-Phosphoribosylamine. 5-Phosphoribosylamine + Diphosphate + L-Glutamate <=> L-Glutamine + 5-Phospho-alpha-D-ribose 1-diphosphate + H2O (R01072, EC 2.4.2.14). Catalysed by amidophosphoribosyltransferase: purF (RBJ76_14855).
(2) 5-Phosphoribosylamine <=> 5'-Phosphoribosylglycinamide. ATP + 5-Phosphoribosylamine + Glycine <=> ADP + Orthophosphate + 5'-Phosphoribosylglycinamide (R04144, EC 6.3.4.13). Catalysed by phosphoribosylamine---glycine ligase: purD (RBJ76_17870).
(3) 5'-Phosphoribosylglycinamide <=> 5'-Phosphoribosyl-N-formylglycinamide. 10-Formyltetrahydrofolate + 5'-Phosphoribosylglycinamide <=> Tetrahydrofolate + 5'-Phosphoribosyl-N-formylglycinamide (R04325, EC 2.1.2.2). Catalysed by phosphoribosylglycinamide formyltransferase 1: purN (RBJ76_19160).
(4) 5'-Phosphoribosyl-N-formylglycinamide <=> 2-(Formamido)-N1-(5'-phosphoribosyl)acetamidine. ATP + 5'-Phosphoribosyl-N-formylglycinamide + L-Glutamine + H2O <=> ADP + Orthophosphate + 2-(Formamido)-N1-(5'-phosphoribosyl)acetamidine + L-Glutamate (R04463, EC 6.3.5.3). Catalysed by phosphoribosylformylglycinamidine synthase subunit PurS: purS (RBJ76_09275); phosphoribosylformylglycinamidine synthase subunit PurQ / glutaminase: purQ (RBJ76_17525); phosphoribosylformylglycinamidine synthase subunit PurL: purL (RBJ76_14860).
(5) 2-(Formamido)-N1-(5'-phosphoribosyl)acetamidine <=> Aminoimidazole ribotide. ATP + 2-(Formamido)-N1-(5'-phosphoribosyl)acetamidine <=> ADP + Orthophosphate + Aminoimidazole ribotide (R04208, EC 6.3.3.1). Catalysed by phosphoribosylformylglycinamidine cyclo-ligase: purM (RBJ76_16830).
(6) Aminoimidazole ribotide <=> 5-Carboxyamino-1-(5-phospho-D-ribosyl)imidazole. Reaction R07404.
(7) 5-Carboxyamino-1-(5-phospho-D-ribosyl)imidazole <=> 1-(5-Phospho-D-ribosyl)-5-amino-4-imidazolecarboxylate (R07405, EC 5.4.99.18). Catalysed by 5-(carboxyamino)imidazole ribonucleotide mutase: purE (RBJ76_10895).
(8) 1-(5-Phospho-D-ribosyl)-5-amino-4-imidazolecarboxylate <=> 1-(5'-Phosphoribosyl)-5-amino-4-(N-succinocarboxamide)-imidazole. ATP + 1-(5-Phospho-D-ribosyl)-5-amino-4-imidazolecarboxylate + L-Aspartate <=> ADP + Orthophosphate + 1-(5'-Phosphoribosyl)-5-amino-4-(N-succinocarboxamide)-imidazole (R04591, EC 6.3.2.6). Catalysed by phosphoribosylaminoimidazole-succinocarboxamide synthase: purC (RBJ76_28755).
(9) 1-(5'-Phosphoribosyl)-5-amino-4-(N-succinocarboxamide)-imidazole <=> 1-(5'-Phosphoribosyl)-5-amino-4-imidazolecarboxamide. 1-(5'-Phosphoribosyl)-5-amino-4-(N-succinocarboxamide)-imidazole <=> Fumarate + 1-(5'-Phosphoribosyl)-5-amino-4-imidazolecarboxamide (R04559, EC 4.3.2.2). Catalysed by adenylosuccinate lyase: purB (RBJ76_17370).
(10) 1-(5'-Phosphoribosyl)-5-amino-4-imidazolecarboxamide <=> 1-(5'-Phosphoribosyl)-5-formamido-4-imidazolecarboxamide. 10-Formyltetrahydrofolate + 1-(5'-Phosphoribosyl)-5-amino-4-imidazolecarboxamide <=> Tetrahydrofolate + 1-(5'-Phosphoribosyl)-5-formamido-4-imidazolecarboxamide (R04560, EC 2.1.2.3). Catalysed by phosphoribosylaminoimidazolecarboxamide formyltransferase / IMP cyclohydrolase: purH (RBJ76_08555).
(11) 1-(5'-Phosphoribosyl)-5-formamido-4-imidazolecarboxamide <=> IMP. IMP + H2O <=> 1-(5'-Phosphoribosyl)-5-formamido-4-imidazolecarboxamide (R01127, EC 3.5.4.10). Catalysed by phosphoribosylaminoimidazolecarboxamide formyltransferase / IMP cyclohydrolase: purH.

[Heme biosynthesis, plants and bacteria, glutamate => heme (module M00121, complete in this genome)]
(1) L-Glutamate <=> L-Glutamyl-tRNA(Glu). tRNA(Glu) + L-Glutamate + ATP <=> L-Glutamyl-tRNA(Glu) + Diphosphate + AMP (R05578, EC 6.1.1.17). Catalysed by glutamyl-tRNA synthetase: gltX (RBJ76_26725).
(2) L-Glutamyl-tRNA(Glu) <=> (S)-4-Amino-5-oxopentanoate. Reaction R04109.
(3) (S)-4-Amino-5-oxopentanoate <=> 5-Aminolevulinate. 5-Aminolevulinate <=> (S)-4-Amino-5-oxopentanoate (R02272, EC 5.4.3.8). Catalysed by glutamate-1-semialdehyde 2,1-aminomutase: hemL (RBJ76_26775).
(4) 5-Aminolevulinate <=> Porphobilinogen. 2 5-Aminolevulinate <=> Porphobilinogen + 2 H2O (R00036, EC 4.2.1.24). Catalysed by porphobilinogen synthase: hemB (RBJ76_14345).
(5) Porphobilinogen <=> Hydroxymethylbilane. 4 Porphobilinogen + H2O <=> Hydroxymethylbilane + 4 Ammonia (R00084, EC 2.5.1.61). Catalysed by hydroxymethylbilane synthase: hemC (RBJ76_20630).
(6) Hydroxymethylbilane <=> Uroporphyrinogen III. Hydroxymethylbilane <=> Uroporphyrinogen III + H2O (R03165, EC 4.2.1.75). Catalysed by uroporphyrinogen III methyltransferase / synthase: cobA (RBJ76_08885).
(7) Uroporphyrinogen III <=> Coproporphyrinogen III. Uroporphyrinogen III <=> Coproporphyrinogen III + 4 CO2 (R03197, EC 4.1.1.37). Catalysed by uroporphyrinogen decarboxylase: hemE (RBJ76_15055).
(8) Coproporphyrinogen III <=> Protoporphyrinogen IX. Coproporphyrinogen III + Oxygen <=> Protoporphyrinogen IX + 2 CO2 + 2 H2O (R03220, EC 1.3.3.3). Catalysed by coproporphyrinogen III oxidase: hemF (RBJ76_21880).
(9) Protoporphyrinogen IX <=> Protoporphyrin. Protoporphyrinogen IX + 3 Acceptor <=> Protoporphyrin + 3 Reduced acceptor (R12605, EC 1.3.99.-). Catalysed by protoporphyrinogen IX oxidase: hemJ (RBJ76_20495).
(10) Protoporphyrin <=> Heme. Reaction R00310.

[C5 isoprenoid biosynthesis, non-mevalonate pathway (module M00096, complete in this genome)]
(1) D-Glyceraldehyde 3-phosphate + Pyruvate <=> 1-Deoxy-D-xylulose 5-phosphate. Pyruvate + D-Glyceraldehyde 3-phosphate <=> 1-Deoxy-D-xylulose 5-phosphate + CO2 (R05636, EC 2.2.1.7). Catalysed by 1-deoxy-D-xylulose-5-phosphate synthase: dxs (RBJ76_12730).
(2) 1-Deoxy-D-xylulose 5-phosphate <=> 2-C-Methyl-D-erythritol 4-phosphate. 2-C-Methyl-D-erythritol 4-phosphate + NADP+ <=> 1-Deoxy-D-xylulose 5-phosphate + NADPH + H+ (R05688, EC 1.1.1.267). Catalysed by 1-deoxy-D-xylulose-5-phosphate reductoisomerase: dxr (RBJ76_16880).
(3) 2-C-Methyl-D-erythritol 4-phosphate <=> 4-(Cytidine 5'-diphospho)-2-C-methyl-D-erythritol. 2-C-Methyl-D-erythritol 4-phosphate + CTP <=> 4-(Cytidine 5'-diphospho)-2-C-methyl-D-erythritol + Diphosphate (R05633, EC 2.7.7.60). Catalysed by 2-C-methyl-D-erythritol 4-phosphate cytidylyltransferase: ispD (RBJ76_02005).
(4) 4-(Cytidine 5'-diphospho)-2-C-methyl-D-erythritol <=> 2-Phospho-4-(cytidine 5'-diphospho)-2-C-methyl-D-erythritol. 4-(Cytidine 5'-diphospho)-2-C-methyl-D-erythritol + ATP <=> 2-Phospho-4-(cytidine 5'-diphospho)-2-C-methyl-D-erythritol + ADP (R05634, EC 2.7.1.148). Catalysed by 4-diphosphocytidyl-2-C-methyl-D-erythritol kinase: ispE (RBJ76_16840).
(5) 2-Phospho-4-(cytidine 5'-diphospho)-2-C-methyl-D-erythritol <=> 2-C-Methyl-D-erythritol 2,4-cyclodiphosphate. 2-Phospho-4-(cytidine 5'-diphospho)-2-C-methyl-D-erythritol <=> 2-C-Methyl-D-erythritol 2,4-cyclodiphosphate + CMP (R05637, EC 4.6.1.12). Catalysed by 2-C-methyl-D-erythritol 2,4-cyclodiphosphate synthase: ispF (RBJ76_18395).
(6) 2-C-Methyl-D-erythritol 2,4-cyclodiphosphate <=> 1-Hydroxy-2-methyl-2-butenyl 4-diphosphate. 2-C-Methyl-D-erythritol 2,4-cyclodiphosphate + 2 Reduced ferredoxin <=> 1-Hydroxy-2-methyl-2-butenyl 4-diphosphate + H2O + 2 Oxidized ferredoxin (R08689, EC 1.17.7.1). Catalysed by (E)-4-hydroxy-3-methylbut-2-enyl-diphosphate synthase: ispG (RBJ76_08370). Alternatively: 1-Hydroxy-2-methyl-2-butenyl 4-diphosphate + H2O + Oxidized flavodoxin <=> 2-C-Methyl-D-erythritol 2,4-cyclodiphosphate + Reduced flavodoxin (R10859, EC 1.17.7.3). Catalysed by (E)-4-hydroxy-3-methylbut-2-enyl-diphosphate synthase: ispG.
(7) 1-Hydroxy-2-methyl-2-butenyl 4-diphosphate <=> Isopentenyl diphosphate. Reaction R05884.
(8) Isopentenyl diphosphate <=> Dimethylallyl diphosphate (R01123, EC 5.3.3.2). Catalysed by isopentenyl-diphosphate Delta-isomerase: fni (RBJ76_26575).

[UDP-MurNAc biosynthesis, Fru-6P => UDP-MurNAc (module M00995, complete in this genome)]
(1) D-Fructose 6-phosphate <=> D-Glucosamine 6-phosphate. Reaction R00768.
(2) D-Glucosamine 6-phosphate <=> alpha-D-Glucosamine 1-phosphate. alpha-D-Glucosamine 1-phosphate <=> D-Glucosamine 6-phosphate (R02060, EC 5.4.2.10). Catalysed by phosphoglucosamine mutase: glmM (RBJ76_21115).
(3) alpha-D-Glucosamine 1-phosphate <=> N-Acetyl-alpha-D-glucosamine 1-phosphate. Acetyl-CoA + alpha-D-Glucosamine 1-phosphate <=> CoA + N-Acetyl-alpha-D-glucosamine 1-phosphate (R05332, EC 2.3.1.157). Catalysed by bifunctional UDP-N-acetylglucosamine pyrophosphorylase / glucosamine-1-phosphate N-acetyltransferase: glmU (RBJ76_25820).
(4) N-Acetyl-alpha-D-glucosamine 1-phosphate <=> UDP-N-acetyl-alpha-D-glucosamine. UTP + N-Acetyl-alpha-D-glucosamine 1-phosphate <=> Diphosphate + UDP-N-acetyl-alpha-D-glucosamine (R00416, EC 2.7.7.23). Catalysed by bifunctional UDP-N-acetylglucosamine pyrophosphorylase / glucosamine-1-phosphate N-acetyltransferase: glmU.
(5) UDP-N-acetyl-alpha-D-glucosamine <=> UDP-N-acetyl-3-(1-carboxyvinyl)-D-glucosamine. Phosphoenolpyruvate + UDP-N-acetyl-alpha-D-glucosamine <=> UDP-N-acetyl-3-(1-carboxyvinyl)-D-glucosamine + Orthophosphate (R00660, EC 2.5.1.7). Catalysed by UDP-N-acetylglucosamine 1-carboxyvinyltransferase: murA (RBJ76_01360).
(6) UDP-N-acetyl-3-(1-carboxyvinyl)-D-glucosamine <=> UDP-N-acetylmuramate. UDP-N-acetylmuramate + NAD+ <=> UDP-N-acetyl-3-(1-carboxyvinyl)-D-glucosamine + NADH + H+ (R03191, EC 1.3.1.98). Catalysed by UDP-N-acetylmuramate dehydrogenase: murB (RBJ76_19070). Alternatively: UDP-N-acetylmuramate + NADP+ <=> UDP-N-acetyl-3-(1-carboxyvinyl)-D-glucosamine + NADPH + H+ (R03192, EC 1.3.1.98). Catalysed by UDP-N-acetylmuramate dehydrogenase: murB.

[Lysine biosynthesis, DAP aminotransferase pathway, aspartate => lysine (module M00527, complete in this genome)]
(1) L-Aspartate <=> 4-Phospho-L-aspartate. Reaction R00480.
(2) 4-Phospho-L-aspartate <=> L-Aspartate 4-semialdehyde. L-Aspartate 4-semialdehyde + Orthophosphate + NADP+ <=> 4-Phospho-L-aspartate + NADPH + H+ (R02291, EC 1.2.1.11). Catalysed by aspartate-semialdehyde dehydrogenase: RBJ76_24790.
(3) L-Aspartate 4-semialdehyde <=> (2S,4S)-4-Hydroxy-2,3,4,5-tetrahydrodipicolinate. L-Aspartate 4-semialdehyde + Pyruvate <=> (2S,4S)-4-Hydroxy-2,3,4,5-tetrahydrodipicolinate + H2O (R10147, EC 4.3.3.7). Catalysed by 4-hydroxy-tetrahydrodipicolinate synthase: dapA (RBJ76_24795).
(4) (2S,4S)-4-Hydroxy-2,3,4,5-tetrahydrodipicolinate <=> 2,3,4,5-Tetrahydrodipicolinate. 2,3,4,5-Tetrahydrodipicolinate + NAD+ + H2O <=> (2S,4S)-4-Hydroxy-2,3,4,5-tetrahydrodipicolinate + NADH + H+ (R04198, EC 1.17.1.8). Catalysed by 4-hydroxy-tetrahydrodipicolinate reductase: dapB (RBJ76_28000). Alternatively: 2,3,4,5-Tetrahydrodipicolinate + NADP+ + H2O <=> (2S,4S)-4-Hydroxy-2,3,4,5-tetrahydrodipicolinate + NADPH + H+ (R04199, EC 1.17.1.8). Catalysed by 4-hydroxy-tetrahydrodipicolinate reductase: dapB.
(5) 2,3,4,5-Tetrahydrodipicolinate <=> LL-2,6-Diaminoheptanedioate. Reaction R07613.
(6) LL-2,6-Diaminoheptanedioate <=> meso-2,6-Diaminoheptanedioate (R02735, EC 5.1.1.7). Catalysed by diaminopimelate epimerase: dapF (RBJ76_14800).
(7) meso-2,6-Diaminoheptanedioate <=> L-Lysine. Reaction R00451.

[Pentose phosphate pathway, oxidative phase, glucose-6P => ribulose-5P (module M00006, complete in this genome)]
(1) beta-D-Glucose 6-phosphate <=> D-Glucono-1,5-lactone 6-phosphate. beta-D-Glucose 6-phosphate + NADP+ <=> D-Glucono-1,5-lactone 6-phosphate + NADPH + H+ (R02736, EC 1.1.1.363, 1.1.1.49). Catalysed by glucose-6-phosphate 1-dehydrogenase: zwf (RBJ76_25070). Alternatively: beta-D-Glucose 6-phosphate + NAD+ <=> D-Glucono-1,5-lactone 6-phosphate + NADH + H+ (R10907, EC 1.1.1.363). Catalysed by glucose-6-phosphate 1-dehydrogenase: zwf.
(2) D-Glucono-1,5-lactone 6-phosphate <=> 6-Phospho-D-gluconate. D-Glucono-1,5-lactone 6-phosphate + H2O <=> 6-Phospho-D-gluconate (R02035, EC 3.1.1.31). Catalysed by 6-phosphogluconolactonase: pgl (RBJ76_25730).
(3) 6-Phospho-D-gluconate <=> D-Ribulose 5-phosphate. 6-Phospho-D-gluconate + NADP+ <=> D-Ribulose 5-phosphate + CO2 + NADPH + H+ (R01528, EC 1.1.1.44). Catalysed by 6-phosphogluconate dehydrogenase: gndA (RBJ76_09085). Alternatively: 6-Phospho-D-gluconate + NAD+ <=> D-Ribulose 5-phosphate + CO2 + NADH + H+ (R10221, EC 1.1.1.343). Catalysed by 6-phosphogluconate dehydrogenase: gndA.

[Biotin biosynthesis, pimeloyl-ACP/CoA => biotin (module M00123, complete in this genome)]
(1) Pimeloyl-[acyl-carrier protein] <=> 8-Amino-7-oxononanoate. Pimeloyl-[acyl-carrier protein] + L-Alanine <=> 8-Amino-7-oxononanoate + Acyl-carrier protein + CO2 (R10124, EC 2.3.1.47). Catalysed by 8-amino-7-oxononanoate synthase: bioF (RBJ76_14275).
(2) New starting compound: Pimeloyl-CoA <=> 8-Amino-7-oxononanoate. Pimeloyl-CoA + L-Alanine <=> 8-Amino-7-oxononanoate + CoA + CO2 (R03210, EC 2.3.1.47). Catalysed by 8-amino-7-oxononanoate synthase: bioF.
(3) 8-Amino-7-oxononanoate <=> 7,8-Diaminononanoate. S-Adenosyl-L-methionine + 8-Amino-7-oxononanoate <=> S-Adenosyl-4-methylthio-2-oxobutanoate + 7,8-Diaminononanoate (R03231, EC 2.6.1.62). Catalysed by adenosylmethionine---8-amino-7-oxononanoate aminotransferase: bioA (RBJ76_05705).
(4) 7,8-Diaminononanoate <=> Dethiobiotin. ATP + 7,8-Diaminononanoate + CO2 <=> ADP + Orthophosphate + Dethiobiotin (R03182, EC 6.3.3.3). Catalysed by dethiobiotin synthetase: bioD (RBJ76_07535).
(5) Dethiobiotin <=> Biotin. Dethiobiotin + Sulfur donor + 2 S-Adenosyl-L-methionine + 2 e- + 2 H+ <=> Biotin + 2 L-Methionine + 2 5'-Deoxyadenosine (R01078, EC 2.8.1.6). Catalysed by biotin synthase: bioB (RBJ76_21985).

[Trehalose biosynthesis, D-glucose-1P => trehalose (module M00565, complete in this genome)]
(1) D-Glucose 1-phosphate <=> ADP-glucose. Reaction R00948.
(2) ADP-glucose <=> Amylose. ADP-glucose + Amylose <=> ADP + Amylose (R02421, EC 2.4.1.21). Catalysed by starch synthase: glgA (RBJ76_12035), glgA (RBJ76_26255).
(3) Amylose <=> Starch (R02110, EC 2.4.1.18). Catalysed by 1,4-alpha-glucan branching enzyme: glgB (RBJ76_11470).
(4) Starch <=> Maltodextrin. Starch + n H2O <=> (n+1) Maltodextrin (R11261, EC 3.2.1.68). Catalysed by isoamylase: glgX (RBJ76_11345).
(5) Maltodextrin <=> 1-alpha-D-[(1->4)-alpha-D-Glucosyl](n-1)-alpha-D-glucopyranoside (R01824, EC 5.4.99.15). Catalysed by (1->4)-alpha-D-glucan 1-alpha-D-glucosylmutase: treY (RBJ76_09005).
(6) 1-alpha-D-[(1->4)-alpha-D-Glucosyl](n-1)-alpha-D-glucopyranoside <=> alpha,alpha-Trehalose. 1-alpha-D-[(1->4)-alpha-D-Glucosyl](n-1)-alpha-D-glucopyranoside + H2O <=> alpha,alpha-Trehalose + Maltodextrin (R11256, EC 3.2.1.141). Catalysed by maltooligosyltrehalose trehalohydrolase: treZ (RBJ76_09000).

[Tryptophan biosynthesis, chorismate => tryptophan (module M00023, complete in this genome)]
(1) Chorismate <=> Anthranilate. Chorismate + Ammonia <=> Anthranilate + Pyruvate + H2O (R00985, EC 4.1.3.27). Catalysed by anthranilate synthase component I: RBJ76_25320. Alternatively: Chorismate + L-Glutamine <=> Anthranilate + Pyruvate + L-Glutamate (R00986, EC 4.1.3.27). Catalysed by anthranilate synthase component I: RBJ76_25320.
(2) Anthranilate <=> N-(5-Phospho-D-ribosyl)anthranilate. Reaction R01073.
(3) N-(5-Phospho-D-ribosyl)anthranilate <=> 1-(2-Carboxyphenylamino)-1-deoxy-D-ribulose 5-phosphate. Reaction R03509.
(4) 1-(2-Carboxyphenylamino)-1-deoxy-D-ribulose 5-phosphate <=> Indoleglycerol phosphate. 1-(2-Carboxyphenylamino)-1-deoxy-D-ribulose 5-phosphate <=> Indoleglycerol phosphate + CO2 + H2O (R03508, EC 4.1.1.48). Catalysed by indole-3-glycerol phosphate synthase: trpC (RBJ76_18725).
(5) Indoleglycerol phosphate <=> L-Tryptophan. L-Serine + Indoleglycerol phosphate <=> L-Tryptophan + D-Glyceraldehyde 3-phosphate + H2O (R02722, EC 4.2.1.20). Catalysed by tryptophan synthase alpha chain: trpA (RBJ76_21630).

[Glycolysis, core module involving three-carbon compounds (module M00002, complete in this genome)]
(1) Glycerone phosphate <=> D-Glyceraldehyde 3-phosphate. D-Glyceraldehyde 3-phosphate <=> Glycerone phosphate (R01015, EC 5.3.1.1). Catalysed by triosephosphate isomerase (TIM): tpiA (RBJ76_28080).
(2) D-Glyceraldehyde 3-phosphate <=> 3-Phospho-D-glyceroyl phosphate. Reaction R01061 or R01063.
(3) 3-Phospho-D-glyceroyl phosphate <=> 3-Phospho-D-glycerate. Reaction R01512.
(4) 3-Phospho-D-glycerate <=> 2-Phospho-D-glycerate. 2-Phospho-D-glycerate <=> 3-Phospho-D-glycerate (R01518, EC 5.4.2.12). Catalysed by 2,3-bisphosphoglycerate-independent phosphoglycerate mutase: gpmI (RBJ76_23050).
(5) 2-Phospho-D-glycerate <=> Phosphoenolpyruvate. 2-Phospho-D-glycerate <=> Phosphoenolpyruvate + H2O (R00658, EC 4.2.1.11). Catalysed by enolase 1/2/3: eno (RBJ76_19435).
(6) Phosphoenolpyruvate <=> Pyruvate. ATP + Pyruvate <=> ADP + Phosphoenolpyruvate (R00200, EC 2.7.1.40). Catalysed by pyruvate kinase: pyk (RBJ76_25905).

[Pentose phosphate pathway, non-oxidative phase, fructose-6P => ribose-5P (module M00007, complete in this genome)]
(1) D-Fructose 6-phosphate + D-Glyceraldehyde 3-phosphate <=> D-Erythrose 4-phosphate + D-Xylulose 5-phosphate (R01067, EC 2.2.1.1). Catalysed by transketolase: tkt (RBJ76_11250).
(2) D-Erythrose 4-phosphate + D-Fructose 6-phosphate <=> Sedoheptulose 7-phosphate + D-Glyceraldehyde 3-phosphate. Reaction R08575.
(3) Sedoheptulose 7-phosphate + D-Glyceraldehyde 3-phosphate <=> D-Ribose 5-phosphate + D-Xylulose 5-phosphate (R01641, EC 2.2.1.1). Catalysed by transketolase: tkt.
(4) D-Xylulose 5-phosphate <=> D-Ribulose 5-phosphate. D-Ribulose 5-phosphate <=> D-Xylulose 5-phosphate (R01529, EC 5.1.3.1). Catalysed by ribulose-phosphate 3-epimerase: rpe (RBJ76_20390).
(5) D-Ribulose 5-phosphate <=> D-Ribose 5-phosphate. D-Ribose 5-phosphate <=> D-Ribulose 5-phosphate (R01056, EC 5.3.1.6). Catalysed by ribose 5-phosphate isomerase A: rpiA (RBJ76_14340).

[Glycine cleavage system (module M00621, complete in this genome)]
(1) Glycine + Lipoylprotein <=> [Protein]-S8-aminomethyldihydrolipoyllysine + CO2 (R03425, EC 1.4.4.2). Catalysed by glycine cleavage system P protein (glycine dehydrogenase): gcvP (RBJ76_23430).
(2) [Protein]-S8-aminomethyldihydrolipoyllysine + Tetrahydrofolate <=> Dihydrolipoylprotein + 5,10-Methylenetetrahydrofolate + Ammonia (R04125, EC 2.1.2.10). Catalysed by glycine cleavage system T protein (aminomethyltransferase): gcvT (RBJ76_23440).
(3) Dihydrolipoylprotein <=> Lipoylprotein. Dihydrolipoylprotein + NAD+ <=> Lipoylprotein + NADH + H+ (R03815, EC 1.8.1.4). Catalysed by dihydrolipoyl dehydrogenase: lpdA (RBJ76_18720).
(4) From the substrate of step 2: Glycine + Tetrahydrofolate <=> Ammonia + 5,10-Methylenetetrahydrofolate. Glycine + Tetrahydrofolate + NAD+ <=> 5,10-Methylenetetrahydrofolate + Ammonia + CO2 + NADH + H+ (R01221, EC 1.4.1.27). Catalysed by glycine cleavage system P protein (glycine dehydrogenase): gcvP; dihydrolipoyl dehydrogenase: lpdA; glycine cleavage system T protein (aminomethyltransferase): gcvT; glycine cleavage system H protein: gcvH (RBJ76_23435).

[Leucine biosynthesis, 2-oxoisovalerate => 2-oxoisocaproate (module M00432, complete in this genome)]
(1) 3-Methyl-2-oxobutanoic acid + Acetyl-CoA <=> alpha-Isopropylmalate. alpha-Isopropylmalate + CoA <=> Acetyl-CoA + 3-Methyl-2-oxobutanoic acid + H2O (R01213, EC 2.3.3.13). Catalysed by 2-isopropylmalate synthase: cimA (RBJ76_12840).
(2) alpha-Isopropylmalate => (2R,3S)-3-Isopropylmalate. alpha-Isopropylmalate <=> 2-Isopropylmaleate + H2O (R03968, EC 4.2.1.33). Catalysed by 3-isopropylmalate/(R)-2-methylmalate dehydratase large subunit: leuC (RBJ76_02910); 3-isopropylmalate/(R)-2-methylmalate dehydratase small subunit: leuD (RBJ76_24350). Then: (2R,3S)-3-Isopropylmalate <=> 2-Isopropylmaleate + H2O (R04001, EC 4.2.1.33). Catalysed by 3-isopropylmalate/(R)-2-methylmalate dehydratase large subunit: leuC; 3-isopropylmalate/(R)-2-methylmalate dehydratase small subunit: leuD.
(3) (2R,3S)-3-Isopropylmalate <=> 4-Methyl-2-oxopentanoate. (2R,3S)-3-Isopropylmalate + NAD+ <=> (2S)-2-Isopropyl-3-oxosuccinate + NADH + H+ (R04426, EC 1.1.1.85). Catalysed by 3-isopropylmalate dehydrogenase: leuB (RBJ76_16440). Then: 4-Methyl-2-oxopentanoate + CO2 <=> (2S)-2-Isopropyl-3-oxosuccinate (R01652). Non-enzymatic.

[Lipoic acid biosynthesis, plants and bacteria, octanoyl-ACP => dihydrolipoyl-E2/H (module M00881, complete in this genome)]
(1) Octanoyl-[acp] <=> [Lipoyl-carrier protein E2]-N6-octanoyl-L-lysine. Octanoyl-[acp] + Lipoyl-carrier protein E2 <=> [Lipoyl-carrier protein E2]-N6-octanoyl-L-lysine + Acyl-carrier protein (R12427, EC 2.3.1.181). Catalysed by lipoyl(octanoyl) transferase: lipB (RBJ76_23905).
(2) [Lipoyl-carrier protein E2]-N6-octanoyl-L-lysine <=> Enzyme N6-(dihydrolipoyl)lysine. [Lipoyl-carrier protein E2]-N6-octanoyl-L-lysine + [Fe-S] cluster scaffold protein carrying a [4Fe-4S]2+ cluster + 2 S-Adenosyl-L-methionine + 2 Reduced [2Fe-2S] ferredoxin + 8 H+ <=> Enzyme N6-(dihydrolipoyl)lysine + [Fe-S] cluster scaffold protein + 2 Hydrogen sulfide + 4 Fe2+ + 2 L-Methionine + 2 5'-Deoxyadenosine + 2 Oxidized [2Fe-2S] ferredoxin (R12423, EC 2.8.1.8). Catalysed by lipoyl synthase: lipA (RBJ76_08625), lipA (RBJ76_20655).
(3) From the substrate of step 1: Octanoyl-[acp] <=> [Glycine cleavage system H]-N6-octanoyl-L-lysine. Octanoyl-[acp] + Glycine cleavage system H <=> [Glycine cleavage system H]-N6-octanoyl-L-lysine + Acyl-carrier protein (R12428, EC 2.3.1.181). Catalysed by lipoyl(octanoyl) transferase: lipB.
(4) [Glycine cleavage system H]-N6-octanoyl-L-lysine <=> Dihydrolipoylprotein. [Glycine cleavage system H]-N6-octanoyl-L-lysine + [Fe-S] cluster scaffold protein carrying a [4Fe-4S]2+ cluster + 2 S-Adenosyl-L-methionine + 2 Reduced [2Fe-2S] ferredoxin + 8 H+ <=> Dihydrolipoylprotein + [Fe-S] cluster scaffold protein + 2 Hydrogen sulfide + 4 Fe2+ + 2 L-Methionine + 2 5'-Deoxyadenosine + 2 Oxidized [2Fe-2S] ferredoxin (R12424, EC 2.8.1.8). Catalysed by lipoyl synthase: lipA.

[Ornithine-ammonia cycle (module M00978, complete in this genome)]
(1) Ammonia <=> L-Glutamine. ATP + L-Glutamate + Ammonia <=> ADP + Orthophosphate + L-Glutamine (R00253, EC 6.3.1.2). Catalysed by glutamine synthetase: RBJ76_09975.
(2) L-Glutamine <=> Carbamoyl phosphate. 2 ATP + L-Glutamine + HCO3- + H2O <=> 2 ADP + Orthophosphate + L-Glutamate + Carbamoyl phosphate (R00575, EC 6.3.5.5). Catalysed by carbamoyl-phosphate synthase large subunit: carB (RBJ76_05735); carbamoyl-phosphate synthase small subunit: carA (RBJ76_20555).
(3) Carbamoyl phosphate <=> L-Citrulline. Carbamoyl phosphate + L-Ornithine <=> Orthophosphate + L-Citrulline (R01398, EC 2.1.3.3). Catalysed by ornithine carbamoyltransferase: argF (RBJ76_23930).
(4) L-Citrulline <=> N-(L-Arginino)succinate. Reaction R01954.
(5) N-(L-Arginino)succinate <=> L-Arginine. N-(L-Arginino)succinate <=> Fumarate + L-Arginine (R01086, EC 4.3.2.1). Catalysed by argininosuccinate lyase: argH (RBJ76_18700).
(6) L-Arginine <=> CO2 + Ammonia. Reaction R13308.

[C10-C20 isoprenoid biosynthesis, bacteria (module M00364, complete in this genome)]
(1) Dimethylallyl diphosphate + Isopentenyl diphosphate <=> Geranyl diphosphate. Dimethylallyl diphosphate + Isopentenyl diphosphate <=> Diphosphate + Geranyl diphosphate (R01658, EC 2.5.1.1). Catalysed by geranylgeranyl diphosphate synthase, type II: crtE (RBJ76_23280).
(2) Geranyl diphosphate + Isopentenyl diphosphate <=> trans,trans-Farnesyl diphosphate. Geranyl diphosphate + Isopentenyl diphosphate <=> Diphosphate + trans,trans-Farnesyl diphosphate (R02003, EC 2.5.1.10). Catalysed by geranylgeranyl diphosphate synthase, type II: crtE.
(3) trans,trans-Farnesyl diphosphate + Isopentenyl diphosphate <=> Geranylgeranyl diphosphate. trans,trans-Farnesyl diphosphate + Isopentenyl diphosphate <=> Diphosphate + Geranylgeranyl diphosphate (R02061, EC 2.5.1.29). Catalysed by geranylgeranyl diphosphate synthase, type II: crtE.

[Citrate cycle, first carbon oxidation, oxaloacetate => 2-oxoglutarate (module M00010, complete in this genome)]
(1) Oxaloacetate + Acetyl-CoA <=> Citrate. Reaction R00351.
(2) Citrate <=> Isocitrate. Citrate <=> cis-Aconitate + H2O (R01325, EC 4.2.1.3). Catalysed by aconitate hydratase 2 / 2-methylisocitrate dehydratase: acnB (RBJ76_23100). Then: Isocitrate <=> cis-Aconitate + H2O (R01900, EC 4.2.1.3). Catalysed by aconitate hydratase 2 / 2-methylisocitrate dehydratase: acnB. Alternatively: Citrate <=> Isocitrate (R01324, EC 4.2.1.3). Catalysed by aconitate hydratase 2 / 2-methylisocitrate dehydratase: acnB.
(3) Isocitrate <=> 2-Oxoglutarate. Reaction R01899 then R00268 or R00267 or R00709.
